AGORA2 Blautia torques ERR2230088: Glycolysis/gluconeogenesis
Organism: Blautia torques ERR2230088
29 reactions and 30 genes.

1. 6-phospho-beta-glucosidase, EC 3.2.1.86
   H2O + Salicin 6-phosphate => 2-(Hydroxymethyl)phenol + D-Glucose 6-phosphate  (cytosol)
   Genes: ERR2230088.contigs.RAST.CDS.2020 or ERR2230088.contigs.RAST.CDS.1850

2. alpha-D-Glucose 6-phosphate ketol-isomerase, EC 5.3.1.9
   D-Glucose 6-phosphate <=> beta-D-glucose 6-phosphate  (cytosol)
   Genes: ERR2230088.contigs.RAST.CDS.811

3. beta-D-Glucose 6-phosphate ketol-isomerase, EC 5.3.1.9
   beta-D-glucose 6-phosphate <=> D-Fructose 6-phosphate  (cytosol)
   Genes: ERR2230088.contigs.RAST.CDS.811

4. Phosphofructokinase, EC 2.7.1.11
   ATP + D-Fructose 6-phosphate => ADP + D-Fructose 1,6-bisphosphate + H+  (cytosol)
   Genes: ERR2230088.contigs.RAST.CDS.2227 or ERR2230088.contigs.RAST.CDS.1134 or ERR2230088.contigs.RAST.CDS.2128 or ERR2230088.contigs.RAST.CDS.812

5. Fructose-Bisphosphate Aldolase, EC 4.1.2.13
   D-Fructose 1,6-bisphosphate <=> Dihydroxyacetone phosphate + Glyceraldehyde 3-phosphate  (cytosol)
   Genes: ERR2230088.contigs.RAST.CDS.282

6. Triose-Phosphate Isomerase, EC 5.3.1.1
   Dihydroxyacetone phosphate <=> Glyceraldehyde 3-phosphate  (cytosol)
   Genes: ERR2230088.contigs.RAST.CDS.1799

7. Glyceraldehyde-3-Phosphate Dehydrogenase, EC 1.2.1.12, 1.2.1.59
   Glyceraldehyde 3-phosphate + NAD+ + phosphate <=> 3-Phospho-D-glyceroyl phosphate + H+ + NADH  (cytosol)
   Genes: ERR2230088.contigs.RAST.CDS.1797

8. Acylphosphatase, EC 3.6.1.7
   3-Phospho-D-glyceroyl phosphate + H2O => 3-Phospho-D-glycerate + H+ + phosphate  (cytosol)
   Genes: ERR2230088.contigs.RAST.CDS.213

9. Phosphoglycerate Kinase, EC 2.7.2.3
   3-Phospho-D-glycerate + ATP <=> 3-Phospho-D-glyceroyl phosphate + ADP  (cytosol)
   Genes: ERR2230088.contigs.RAST.CDS.1798

10. Phosphoglycerate Mutase, EC 5.4.2.1, 5.4.2.11, 5.4.2.12
   D-Glycerate 2-phosphate <=> 3-Phospho-D-glycerate  (cytosol)
   Genes: ERR2230088.contigs.RAST.CDS.1800

11. Fructose-Bisphosphatase, EC 3.1.3.11
   D-Fructose 1,6-bisphosphate + H2O => D-Fructose 6-phosphate + phosphate  (cytosol)
   Genes: ERR2230088.contigs.RAST.CDS.1380

12. Glucose-6-Phosphate Isomerase, EC 5.3.1.9
   D-Glucose 6-phosphate <=> D-Fructose 6-phosphate  (cytosol)
   Genes: ERR2230088.contigs.RAST.CDS.811

13. phosphoglucomutase, EC 5.4.2.2
   beta D-Glucose 1-phosphate <=> beta-D-glucose 6-phosphate  (cytosol)
   Genes: ERR2230088.contigs.RAST.CDS.37

14. Phosphoglucomutase, EC 5.4.2.2, 5.4.2.5, 5.4.2.8
   D-Glucose 1-phosphate <=> D-Glucose 6-phosphate  (cytosol)

15. Salicin 6 phosphate glucohydrolase, EC 3.2.1.86
   H2O + Salicin 6-phosphate => 2-(Hydroxymethyl)phenol + beta-D-glucose 6-phosphate  (cytosol)
   Genes: ERR2230088.contigs.RAST.CDS.2020 or ERR2230088.contigs.RAST.CDS.1850

16. Arbutin 6-phosphate glucohydrolase, EC 3.2.1.86
   Arbutin 6-phosphate + H2O => D-Glucose 6-phosphate + Hydroquinone  (cytosol)
   Genes: ERR2230088.contigs.RAST.CDS.1850 or ERR2230088.contigs.RAST.CDS.2020

17. Arbutin 6-phosphate glucohydrolase, EC 3.2.1.86
   Arbutin 6-phosphate + H2O => beta-D-glucose 6-phosphate + Hydroquinone  (cytosol)
   Genes: ERR2230088.contigs.RAST.CDS.1850 or ERR2230088.contigs.RAST.CDS.2020

18. alcohol dehydrogenase (ethanol), EC 1.1.1.1, 1.1.1.71
   Ethanol + NAD+ <=> Acetaldehyde + H+ + NADH  (cytosol)
   Genes: ERR2230088.contigs.RAST.CDS.771 or ERR2230088.contigs.RAST.CDS.1832 or ERR2230088.contigs.RAST.CDS.2244

19. 6-phospho-beta-glucosidase, EC 3.2.1.86
   6-Phospho-beta-D-glucosyl-(1,4)-D-glucose + H2O => D-Glucose 6-phosphate + D-glucose  (cytosol)
   Genes: ERR2230088.contigs.RAST.CDS.1850 or ERR2230088.contigs.RAST.CDS.2020

20. aldose 1-epimerase (glucose), reversible, EC 5.1.3.3
   beta D-glucose <=> D-glucose  (cytosol)
   Genes: ERR2230088.contigs.RAST.CDS.2404

21. Hexokinase (D-Glucose:ATP), EC 2.7.1.1, 2.7.1.2
   ATP + D-glucose => ADP + D-Glucose 6-phosphate + H+  (cytosol)
   Genes: ERR2230088.contigs.RAST.CDS.719 or ERR2230088.contigs.RAST.CDS.699

22. Enolase, EC 4.2.1.11
   D-Glycerate 2-phosphate <=> H2O + Phosphoenolpyruvate  (cytosol)
   Genes: ERR2230088.contigs.RAST.CDS.1420

23. Pyruvate Kinase, EC 2.7.1.40
   ADP + H+ + Phosphoenolpyruvate => ATP + Pyruvate  (cytosol)
   Genes: ERR2230088.contigs.RAST.CDS.1805

24. L-Lactate Dehydrogenase, EC 1.1.1.27
   L-lactate + NAD+ <=> H+ + NADH + Pyruvate  (cytosol)
   Genes: ERR2230088.contigs.RAST.CDS.2467

25. Pyruvate,phosphate dikinase., EC 2.7.9.1
   ATP + phosphate + Pyruvate => AMP + H+ + Phosphoenolpyruvate + Diphosphate  (cytosol)
   Genes: ERR2230088.contigs.RAST.CDS.951

26. fructose-1-phosphate kinase, EC 2.7.1.56
   ATP + D-Fructose 1-phosphate => ADP + D-Fructose 1,6-bisphosphate + H+  (cytosol)
   Genes: ERR2230088.contigs.RAST.CDS.2145 and unknown gene

27. glucose-1-phosphate adenylyltransferase, EC 2.7.7.27
   ATP + D-Glucose 1-phosphate + H+ => ADP alpha-D-glucoside(2-) + Diphosphate  (cytosol)
   Genes: ERR2230088.contigs.RAST.CDS.570 and (ERR2230088.contigs.RAST.CDS.2178 or ERR2230088.contigs.RAST.CDS.569 or ERR2230088.contigs.RAST.CDS.2179)

28. ATPD-glucose 6-phosphotransferase, EC 2.7.1.1
   ATP + beta D-glucose => ADP + beta-D-glucose 6-phosphate + H+  (cytosol)
   Genes: ERR2230088.contigs.RAST.CDS.699 or ERR2230088.contigs.RAST.CDS.719

29. Phosphofructokinase, EC 2.7.1.11
   ATP + D-Tagatose 6-phosphate => ADP + H+ + D-Tagatose 1,6-biphosphate  (cytosol)
   Genes: (unknown gene and ERR2230088.contigs.RAST.CDS.2145) or (ERR2230088.contigs.RAST.CDS.1134 or ERR2230088.contigs.RAST.CDS.2227 or ERR2230088.contigs.RAST.CDS.812 or ERR2230088.contigs.RAST.CDS.2128)